Cardiolipin Biosynthesis CL(10:0/12:0/13:0/16:0) (SMP0176466, PW178158)

Organism: Homo sapiens
Category: Metabolic

Description
Cardiolipin (CL) is an important component of the inner mitochondrial membrane where it constitutes about 20% of the total lipid composition. It is essential for the optimal function of numerous enzymes that are involved in mitochondrial energy metabolism (Wikipedia). Cardiolipin biosynthesis occurs mainly in the mitochondria, but there also exists an alternative synthesis route for CDP-diacylglycerol that takes place in the endoplasmic reticulum. This second route may supplement this pathway. All membrane-localized enzymes are coloured dark green in the image. First, dihydroxyacetone phosphate (or glycerone phosphate) from glycolysis is used by the cytosolic enzyme glycerol-3-phosphate dehydrogenase [NAD(+)] to synthesize sn-glycerol 3-phosphate. Second, the mitochondrial outer membrane enzyme glycerol-3-phosphate acyltransferase esterifies an acyl-group to the sn-1 position of sn-glycerol 3-phosphate to form 1-acyl-sn-glycerol 3-phosphate (lysophosphatidic acid or LPA). Third, the enzyme 1-acyl-sn-glycerol-3-phosphate acyltransferase converts LPA into phosphatidic acid (PA or 1,2-diacyl-sn-glycerol 3-phosphate) by esterifying an acyl-group to the sn-2 position of the glycerol backbone. PA is then transferred to the inner mitochondrial membrane to continue cardiolipin synthesis. Fourth, magnesium-dependent phosphatidate cytidylyltransferase catalyzes the conversion of PA into CDP-diacylglycerol. Fifth, CDP-diacylglycerol--glycerol-3-phosphate 3-phosphatidyltransferase synthesizes phosphatidylglycerophosphate (PGP). Sixth, phosphatidylglycerophosphatase and protein-tyrosine phosphatase dephosphorylates PGP to form phosphatidylglycerol (PG). Last, cardiolipin synthase catalyzes the synthesis of cardiolipin by transferring a phosphatidyl group from a second CDP-diacylglycerol to PG. It requires a divalent metal cation cofactor.

Proteins
Glycerol-3-phosphate dehydrogenase [NAD(+)], cytoplasmic (GPD1, P21695); 1-Acyl-sn-glycerol-3-phosphate acyltransferase epsilon (AGPAT5, Q9NUQ2); Phosphatidate cytidylyltransferase 2 (CDS2, O95674); CDP-diacylglycerol--glycerol-3-phosphate 3-phosphatidyltransferase, mitochondrial (PGS1, Q32NB8); Phosphatidylglycerophosphatase and protein-tyrosine phosphatase 1 (PTPMT1, Q8WUK0); Cardiolipin synthase (CRLS1, Q9UJA2); Glycerol-3-phosphate acyltransferase

Genes in the diagram
GPAM

Metabolites
CDP-DG(10:0/12:0); Coenzyme A; Cytidine monophosphate; Cytidine triphosphate; Decanoyl-CoA; Dihydroxyacetone phosphate; Glycerol 3-phosphate; Hydrogen Ion; Lauroyl-CoA; LysoPA(10:0/0:0); NAD; NADH; PA(10:0/12:0); PG(16:0/16:0); PGP(10:0/12:0); Phosphate; Pyrophosphate; Water

Reactions among these elements
1. Dihydroxyacetone phosphate + NADH => Glycerol 3-phosphate + NAD; enzyme: Glycerol-3-phosphate dehydrogenase [NAD(+)], cytoplasmic (GPD1)
2. Decanoyl-CoA + Glycerol 3-phosphate => Coenzyme A + LysoPA(10:0/0:0); enzyme: Glycerol-3-phosphate acyltransferase (GPAM), glycerol-3-phosphate acyltransferase
3. LysoPA(10:0/0:0) + Lauroyl-CoA => Coenzyme A + PA(10:0/12:0); enzyme: 1-Acyl-sn-glycerol-3-phosphate acyltransferase epsilon

References
PMID 16678169, PMID 21173190, PMID 22409430, PMID 16460752, PMID 24549054, PMID 7772607, PMID 14702039, PMID 17974005